One subsystem of 2702.424 (emmamglass/bacterialvaginosis_interactions), a genome-scale metabolic model of Gardnerella vaginalis: 4 reactions and 3 genes.
The model file names no subsystems; reactions are grouped by the subsystem or pathway that their identifiers have in BiGG, VMH, KEGG or MetaCyc, so a group may be only a fragment of its pathway.
The model names genes by KEGG entries, such as sbr:SY1_23010. These are probably homologs, not this organism's own genes.

1. ATP:riboflavin 5'-phosphotransferase, EC 2.7.1.26
   Riboflavin + ATP <-> FMN + ADP  (cytosol)
   Genes: sbr:SY1_23010 or gva:HMPREF0424_0288

2. ATP:FMN adenylyltransferase, EC 2.7.7.2
   ATP + FMN -> FAD + PPi  (cytosol)
   Genes: sbr:SY1_23010 or gva:HMPREF0424_0288

3. 5-amino-6-(5-phosphoribitylamino)uracil phosphatase, EC 3.1.3.-, 3.1.3.104
   5-Amino-6--5-phosphoribitylaminouracil + H2O -> 4--1-D-Ribitylamino-5-aminouracil + Phosphate  (cytosol)
   Genes: vhl:BME96_04585

4. FAD nucleotidohydrolase, EC 3.6.1.18, 3.6.1.9
   FAD + H2O -> FMN + AMP + 2 H+  (cytosol)

Genes: sbr:SY1_23010, gva:HMPREF0424_0288, vhl:BME96_04585

Subsystem: Riboflavin metabolism